Streptococcus thermophilus CNRZ1066 SEED model (ModelSEED/ProjectNotebooks): genome-scale metabolic model of Streptococcus thermophilus CNRZ1066
File Streptococcus thermophilus CNRZ1066.xml in the GitHub repository ModelSEED/ProjectNotebooks.

The model has 848 reactions, 882 metabolites and 555 genes. Metabolites by compartment: cytosol 749, extracellular 133.

Subsystems (reactions, genes):
- Reactions with no subsystem: 447, 328
- Exchange and demand reactions: 67, 0
- pyrimidine conversions: 26, 22
- Fatty Acid Biosynthesis FASII: 26, 11
- Purine conversions: 24, 15
- Methionine Biosynthesis: 22, 19
- Folate Biosynthesis: 13, 11
- Branched-Chain Amino Acid Biosynthesis: 12, 10
- De Novo Purine Biosynthesis: 11, 13
- NAD and NADP cofactor biosynthesis global: 8, 7
- Arginine Biosynthesis: 8, 7
- Tryptophan synthesis: 8, 7
- Mevalonate Branch of Isoprenoid Biosynthesis: 8, 7
- Common Pathway For Synthesis of Aromatic Compounds (DAHP synthase to chorismate): 7, 8
- Coenzyme A Biosynthesis: 7, 7
- TCA Cycle: 6, 3
- Deoxyribose and Deoxynucleoside Catabolism: 6, 9
- Lysine Biosynthesis DAP Pathway: 6, 6
- Pyridoxin (Vitamin B6) Biosynthesis: 5, 3
- Glycolysis and Gluconeogenesis: 5, 5
- Glutamine, Glutamate, Aspartate and Asparagine Biosynthesis: 5, 8
- Proline Synthesis: 5, 4
- Formaldehyde assimilation: Ribulose monophosphate pathway: 5, 4
- Fermentations: Mixed acid: 4, 10
- dTDP-rhamnose synthesis: 4, 4
- Lactose and Galactose Uptake and Utilization: 4, 4
- Threonine and Homoserine Biosynthesis: 4, 4
- Pterin biosynthesis: 4, 1
- Phenylalanine and Tyrosine Branches from Chorismate: 4, 2
- MLST: 4, 3
- Pentose phosphate pathway: 3, 2
- Sialic Acid Metabolism: 3, 2
- Sucrose utilization: 3, 2
- Serine Biosynthesis: 3, 3
- Thiamin biosynthesis: 3, 2
- Sucrose Metabolism: 3, 2
- Glycerol and Glycerol-3-phosphate Uptake and Utilization: 3, 2
- Inositol catabolism: 2, 1
- Beta-Glucoside Metabolism: 2, 5
- Butanol Biosynthesis: 2, 2
- Acetoin, butanediol metabolism: 2, 3
- Pyruvate Alanine Serine Interconversions: 2, 4
- Alanine biosynthesis: 2, 2
- Isoleucine degradation: 2, 2
- Riboflavin, FMN and FAD metabolism: 2, 1
- Carotenoids: 2, 1
- Threonine anaerobic catabolism gene cluster: 2, 2
- Histidine Degradation: 2, 2
- Methylglyoxal Metabolism: 2, 2
- Glycerolipid and Glycerophospholipid Metabolism in Bacteria: 2, 9
- Glutathione synthesis: 2, 1
- Chorismate Synthesis: 2, 2
- Teichoic and lipoteichoic acids biosynthesis: 1, 1
- Ubiquinone Biosynthesis: 1, 1
- Methicillin resistance in Staphylococci: 1, 1
- Histidine Biosynthesis: 1, 1
- D-ribose utilization: 1, 1
- Methionine Salvage: 1, 3
- D-Tagatose and Galactitol Utilization: 1, 2
- Nudix proteins (nucleoside triphosphate hydrolases): 1, 1
- Fructose utilization: 1, 1
- Mannose Metabolism: 1, 3
- Pyruvate metabolism I: anaplerotic reactions, PEP: 1, 1
- N-linked Glycosylation in Bacteria: 1, 3
- Di-Inositol-Phosphate biosynthesis: 1, 1
- Polyamine Metabolism: 1, 1
- Leucine Degradation and HMG-CoA Metabolism: 1, 1
- Phenylalanine synthesis: 1, 1
- One-carbon metabolism by tetrahydropterines: 1, 1
- Fermentations: Lactate: 1, 2
- Trehalose Uptake and Utilization: 1, 2
- Chitin and N-acetylglucosamine utilization: 1, 1
- Hexitol degradation: 1, 1
- Calvin-Benson cycle: 1, 1
- Serine-glyoxylate cycle: 1, 2
- Propanediol utilization: 1, 1
- tRNA processing: 1, 5
- Murein hydrolase regulation and cell death: 1, 1
- Glu-tRNA(Gln) transamidation: 1, 1
- Glycolate, glyoxylate interconversions: 1, 1
- tRNA modification Archaea Henri: 1, 1
- Heme and Siroheme Biosynthesis: 1, 3
- Biotin biosynthesis: 1, 1
- Urea decomposition: 1, 3

Biomass reaction Biomass: 40 H2O + 40 ATP + 4.08263e-06 NAD + 3.64737e-06 NADP + 3.53757e-06 CoA + 1.53563e-05 PPi + 3.45173e-06 FAD + 1.09866e-05 Pyridoxal phosphate + 6.77369e-06 S-Adenosyl-L-methionine + 7.81128e-06 AMP + 4.914e-05 Mn2+ + 6.12858e-06 GDP + 4.158e-05 Zn2+ + 5.19751e-06 GTP + 8.83236e-06 GSH + 8.39349e-06 CMP + 2.81532e-05 Sulfate + 5.63063e-06 CTP + 4.29e-05 Cu2+ + 6.75676e-05 Ca2+ + 6.10091e-06 Tetrahydrofolate + 6.73991e-06 CDP + 7.72201e-05 Cl- + 3.003e-05 Putrescine + 7.46603e-06 GMP + 4.58085e-05 Co2+ + 5.73822e-06 10-Formyltetrahydrofolate + 6.93001e-05 K+ + 7.18804e-06 Riboflavin + 0.000112613 Mg + 1.82615e-05 Spermidine + 5.91401e-06 5-Methyltetrahydrofolate + 1.42401e-05 Bactoprenyl diphosphate + 4.82625e-05 Fe2+ + 4.82625e-05 fe3 + 9.86497e-07 tcam + 0.025 DNA + 0.05 mRNA + 0.5 Protein + 7.5706e-06 ACP + 1.60875e-05 Phosphatidylglycerol dioctadecanoyl + 6.6387e-06 Peptidoglycan polymer (n subunits) + 1.57353e-06 glycerol teichoic acid (n=45), linked, unsubstituted + 1.13852e-06 glycerol teichoic acid (n=45), linked, D-ala substituted + 8.40653e-07 glycerol teichoic acid (n=45), linked, glucose substituted + 1.66889e-05 Diisoheptadecanoylphosphatidylglycerol + 1.66889e-05 Dianteisoheptadecanoylphosphatidylglycerol + 2.84803e-06 Stearoyllipoteichoic acid (n=24), linked, unsubstituted + 2.8654e-06 Isoheptadecanoyllipoteichoic acid (n=24), linked, unsubstituted + 2.8654e-06 Anteisoheptadecanoyllipoteichoic acid (n=24), linked, unsubstituted + 1.54653e-06 Stearoyllipoteichoic acid (n=24), linked, glucose substituted + 1.55164e-06 Isoheptadecanoyllipoteichoic acid (n=24), linked, glucose substituted + 1.55164e-06 Anteisoheptadecanoyllipoteichoic acid (n=24), linked, glucose substituted + 1.38621e-06 Stearoyllipoteichoic acid (n=24), linked, N-acetyl-D-glucosamine + 1.39031e-06 Isoheptadecanoyllipoteichoic acid (n=24), linked, N-acetyl-D-glucosamine + 1.39031e-06 Anteisoheptadecanoyllipoteichoic acid (n=24), linked, N-acetyl-D-glucosamine + 2.08063e-06 Stearoyllipoteichoic acid (n=24), linked, D-alanine substituted + 2.08988e-06 Isoheptadecanoyllipoteichoic acid (n=24), linked, D-alanine substituted + 2.08988e-06 Anteisoheptadecanoyllipoteichoic acid (n=24), linked, D-alanine substituted + 8.54993e-06 Stearoylcardiolipin (B. subtilis) + 8.89047e-06 Isoheptadecanoylcardiolipin (B. subtilis) + 8.89047e-06 Anteisoheptadecanoylcardiolipin (B. subtilis) => 40 ADP + 40 Phosphate + 40 H+ + Biomass + 7.5706e-06 apo-ACP + 1.01914e-05 Peptidoglycan polymer (n-1 subunits)